ecoli_k12 (kshitijtandon/fisabio-gapseq-workshop): pyrimidine ribonucleosides salvage I
Organism: an organism or community that the file does not name
22 reactions and 2 genes.

1. ATP:cytidine 5'-phosphotransferase, EC 2.7.1.48
   ATP + Cytidine -> H+ + ADP + CMP  (cytosol)
   Genes: NP_416570.2
   KEGG R00513; MetaNetX MNXR97041

2. UTP:cytidine 5'-phosphotransferase, EC 2.7.1.48
   UTP + Cytidine -> H+ + UDP + CMP  (cytosol)
   Genes: NP_416570.2
   KEGG R00516; MetaNetX MNXR105173

3. GTP:cytidine 5'-phosphotransferase, EC 2.7.1.48
   GTP + Cytidine -> H+ + GDP + CMP  (cytosol)
   Genes: NP_416570.2
   KEGG R00517; MetaNetX MNXR97042

4. ITP:cytidine 5'-phosphotransferase, EC 2.7.1.48
   Cytidine + ITP -> H+ + CMP + IDP  (cytosol)
   Genes: NP_416570.2
   KEGG R00962; MetaNetX MNXR100885

5. dATP:cytidine 5'-phosphotransferase, EC 2.7.1.48
   Cytidine + dATP -> H+ + CMP + dADP  (cytosol)
   Genes: NP_416570.2
   KEGG R01548; MetaNetX MNXR97172

6. Cytidine aminohydrolase, EC 3.5.4.5, 3.5.4.14
   H2O + H+ + Cytidine -> NH3 + Uridine  (cytosol)
   Genes: NP_416648.1
   KEGG R01878; MetaNetX MNXR97039

7. ATP:uridine 5'-phosphotransferase, EC 2.7.1.48
   ATP + Uridine -> H+ + ADP + UMP  (cytosol)
   Genes: NP_416570.2
   KEGG R00964; MetaNetX MNXR105162

8. UTP:uridine 5'-phosphotransferase, EC 2.7.1.48
   UTP + Uridine -> H+ + UDP + UMP  (cytosol)
   Genes: NP_416570.2
   KEGG R00967; MetaNetX MNXR105177

9. GTP:uridine 5'-phosphotransferase, EC 2.7.1.48
   GTP + Uridine -> H+ + UMP + GDP  (cytosol)
   Genes: NP_416570.2
   KEGG R00968; MetaNetX MNXR105163

10. ITP:uridine 5'-phosphotransferase, EC 2.7.1.48
   ITP + Uridine -> H+ + UMP + IDP  (cytosol)
   Genes: NP_416570.2
   KEGG R00970; MetaNetX MNXR105164

11. dATP:uridine 5'-phosphotransferase, EC 2.7.1.48
   Uridine + dATP -> H+ + UMP + dADP  (cytosol)
   Genes: NP_416570.2
   KEGG R01549; MetaNetX MNXR97177

12. dGTP:uridine 5'-phosphotransferase, EC 2.7.1.48
   Uridine + dGTP -> H+ + UMP + dGDP  (cytosol)
   Genes: NP_416570.2
   KEGG R01880; MetaNetX MNXR97351

13. dTTP:uridine 5'-phosphotransferase, EC 2.7.1.48
   Uridine + TTP -> H+ + UMP + dTDP  (cytosol)
   Genes: NP_416570.2
   KEGG R02097; MetaNetX MNXR97811

14. dCTP:uridine 5'-phosphotransferase, EC 2.7.1.48
   Uridine + dCTP -> H+ + UMP + dCDP  (cytosol)
   Genes: NP_416570.2
   KEGG R02327; MetaNetX MNXR97206

15. dUTP:uridine 5'-phosphotransferase, EC 2.7.1.48
   Uridine + dUTP -> H+ + UMP + dUDP  (cytosol)
   Genes: NP_416570.2
   KEGG R02332; MetaNetX MNXR97823

16. dGTP:cytidine 5'-phosphotransferase, EC 2.7.1.48
   Cytidine + dGTP -> H+ + CMP + dGDP  (cytosol)
   Genes: NP_416570.2
   KEGG R02091; MetaNetX MNXR97326

17. dTTP:cytidine 5'-phosphotransferase, EC 2.7.1.48
   Cytidine + TTP -> H+ + CMP + dTDP  (cytosol)
   Genes: NP_416570.2
   KEGG R02096; MetaNetX MNXR97808

18. dCTP:cytidine 5'-phosphotransferase, EC 2.7.1.48
   Cytidine + dCTP -> H+ + CMP + dCDP  (cytosol)
   Genes: NP_416570.2
   KEGG R02371; MetaNetX MNXR97200

19. dUTP:cytidine 5'-phosphotransferase, EC 2.7.1.48
   Cytidine + dUTP -> H+ + CMP + dUDP  (cytosol)
   Genes: NP_416570.2
   KEGG R02372; MetaNetX MNXR97821

20. Deoxycytidine aminohydrolase, EC 3.5.4.5, 3.5.4.14
   H2O + H+ + Deoxycytidine -> NH3 + Deoxyuridine  (cytosol)
   Genes: NP_416648.1
   KEGG R02485; MetaNetX MNXR97207

21. 5'-deoxy-5-fluorocytidine aminohydrolase, EC 3.5.4.5, 3.5.4.14
   H2O + H+ + 5'-Deoxy-5-fluorocytidine -> NH3 + Doxifluridine  (cytosol)
   Genes: NP_416648.1
   KEGG R08221; MetaNetX MNXR111785

22. ATP:5-fluorouridine 5'-phosphotransferase, EC 2.7.1.48
   ATP + 5-Fluorouridine -> ADP + 5-Fluorouridine monophosphate  (cytosol)
   Genes: NP_416570.2
   KEGG R08232; MetaNetX MNXR111792